A KEGG organism pathway
Organism: Hyphomicrobium sp. 1Nfss2.1 (Prokaryotes > Bacteria > Alphaproteobacteria > Hyphomicrobium)
Derived from the reference map by orthology, which does not show that the pathway is active here.
Only part of this genome's gene assignments is listed here.

[Reactions]
2-Chloroethanol => Chloroacetaldehyde. 2-Chloroethanol + 2 Ferricytochrome c <=> Chloroacetaldehyde + 2 Ferrocytochrome c + 2 H+ (R05285, EC 1.1.2.8). Catalysed by alcohol dehydrogenase (cytochrome c): exaA (HNF_3181).
2-Chloroethanol => Chloroacetaldehyde. 2-Chloroethanol + 2 Ferricytochrome cL <=> Chloroacetaldehyde + 2 Ferrocytochrome cL + 2 H+ (R09128, EC 1.1.2.7). Catalysed by methanol dehydrogenase (cytochrome c) subunit 1: moxF (HNF_2061); methanol dehydrogenase (cytochrome c) subunit 2: moxI (HNF_2058).
Acetylene => Ethylene. Acetylene + Reduced ferredoxin + 2 H+ + ATP + H2O <=> Ethylene + Oxidized ferredoxin + ADP + Orthophosphate (R05496, EC 1.18.6.1). Catalysed by nitrogenase molybdenum-iron protein alpha chain: nifD (HNF_2614); nitrogenase iron protein NifH: nifH (HNF_2613).

The pathway described above: Chloroalkane and chloroalkene degradation - Hyphomicrobium sp. 1Nfss2.1
KEGG pathway hyph00625
Class: Metabolism > Xenobiotics biodegradation and metabolism
